A KEGG organism pathway
Organism: Mannheimia varigena USDA-ARS-USMARC-1312 (Prokaryotes > Bacteria > other Gammaproteobacteria > Mannheimia)
Genes are placed on KEGG's reference pathway by orthology. The organism may not use every step.

## Reaction sequence 1
1. D-Fructose 6-phosphate => D-Glucosamine 6-phosphate. L-Glutamine + D-Fructose 6-phosphate <=> L-Glutamate + D-Glucosamine 6-phosphate (R00768, EC 2.6.1.16). Catalysed by glutamine---fructose-6-phosphate transaminase (isomerizing): X874_1000.
2. D-Glucosamine 6-phosphate => alpha-D-Glucosamine 1-phosphate. alpha-D-Glucosamine 1-phosphate <=> D-Glucosamine 6-phosphate (R02060, EC 5.4.2.10). Catalysed by phosphoglucosamine mutase: X874_3290.
3. alpha-D-Glucosamine 1-phosphate => N-Acetyl-alpha-D-glucosamine 1-phosphate. Acetyl-CoA + alpha-D-Glucosamine 1-phosphate <=> CoA + N-Acetyl-alpha-D-glucosamine 1-phosphate (R05332, EC 2.3.1.157). Catalysed by bifunctional UDP-N-acetylglucosamine pyrophosphorylase / glucosamine-1-phosphate N-acetyltransferase: X874_9030.
4. N-Acetyl-alpha-D-glucosamine 1-phosphate => UDP-N-acetyl-alpha-D-glucosamine. UTP + N-Acetyl-alpha-D-glucosamine 1-phosphate <=> Diphosphate + UDP-N-acetyl-alpha-D-glucosamine (R00416, EC 2.7.7.23). Catalysed by bifunctional UDP-N-acetylglucosamine pyrophosphorylase / glucosamine-1-phosphate N-acetyltransferase: X874_9030.
5. UDP-N-acetyl-alpha-D-glucosamine => UDP-N-acetyl-3-(1-carboxyvinyl)-D-glucosamine. Phosphoenolpyruvate + UDP-N-acetyl-alpha-D-glucosamine <=> UDP-N-acetyl-3-(1-carboxyvinyl)-D-glucosamine + Orthophosphate (R00660, EC 2.5.1.7). Catalysed by UDP-N-acetylglucosamine 1-carboxyvinyltransferase: X874_4820.
6. UDP-N-acetyl-3-(1-carboxyvinyl)-D-glucosamine => UDP-N-acetylmuramate. UDP-N-acetylmuramate + NAD+ <=> UDP-N-acetyl-3-(1-carboxyvinyl)-D-glucosamine + NADH + H+ (R03191, EC 1.3.1.98). Catalysed by UDP-N-acetylmuramate dehydrogenase: X874_2190. Alternatively: UDP-N-acetylmuramate + NADP+ <=> UDP-N-acetyl-3-(1-carboxyvinyl)-D-glucosamine + NADPH + H+ (R03192, EC 1.3.1.98). Catalysed by UDP-N-acetylmuramate dehydrogenase: X874_2190.

## Reaction sequence 2
1. Sedoheptulose 7-phosphate <=> D-glycero-beta-D-manno-Heptose 7-phosphate (R05645, EC 5.3.1.28). Catalysed by D-sedoheptulose 7-phosphate isomerase: X874_10990.
2. D-glycero-beta-D-manno-Heptose 7-phosphate => D-glycero-beta-D-manno-Heptose 1,7-bisphosphate. ATP + D-glycero-beta-D-manno-Heptose 7-phosphate <=> ADP + D-glycero-beta-D-manno-Heptose 1,7-bisphosphate (R05646, EC 2.7.1.167). Catalysed by D-beta-D-heptose 7-phosphate kinase / D-beta-D-heptose 1-phosphate adenosyltransferase: X874_12750.
3. D-glycero-beta-D-manno-Heptose 1,7-bisphosphate => D-glycero-beta-D-manno-Heptose 1-phosphate. D-glycero-beta-D-manno-Heptose 1,7-bisphosphate + H2O <=> D-glycero-beta-D-manno-Heptose 1-phosphate + Orthophosphate (R05647, EC 3.1.3.82). Catalysed by D-glycero-D-manno-heptose 1,7-bisphosphate phosphatase: X874_12620.
4. D-glycero-beta-D-manno-Heptose 1-phosphate => ADP-D-glycero-beta-D-manno-heptose. ATP + D-glycero-beta-D-manno-Heptose 1-phosphate <=> Diphosphate + ADP-D-glycero-beta-D-manno-heptose (R05644, EC 2.7.7.70). Catalysed by D-beta-D-heptose 7-phosphate kinase / D-beta-D-heptose 1-phosphate adenosyltransferase: X874_12750.
5. ADP-D-glycero-beta-D-manno-heptose <=> ADP-L-glycero-beta-D-manno-heptose (R05176, EC 5.1.3.20). Catalysed by ADP-L-glycero-D-manno-heptose 6-epimerase: X874_18550.

## Reaction sequence 3
1. D-Ribulose 5-phosphate => D-Arabinose 5-phosphate. D-Arabinose 5-phosphate <=> D-Ribulose 5-phosphate (R01530, EC 5.3.1.13). Catalysed by arabinose-5-phosphate isomerase: X874_740.
2. D-Arabinose 5-phosphate => 3-Deoxy-D-manno-octulosonate 8-phosphate. 3-Deoxy-D-manno-octulosonate 8-phosphate + Orthophosphate <=> Phosphoenolpyruvate + D-Arabinose 5-phosphate + H2O (R03254, EC 2.5.1.55). Catalysed by 2-dehydro-3-deoxyphosphooctonate aldolase (KDO 8-P synthase): X874_15340.
3. 3-Deoxy-D-manno-octulosonate 8-phosphate => 3-Deoxy-D-manno-octulosonate. 3-Deoxy-D-manno-octulosonate 8-phosphate + H2O <=> 3-Deoxy-D-manno-octulosonate + Orthophosphate (R03350, EC 3.1.3.45). Catalysed by 3-deoxy-D-manno-octulosonate 8-phosphate phosphatase (KDO 8-P phosphatase): X874_16830.
4. 3-Deoxy-D-manno-octulosonate => CMP-3-deoxy-D-manno-octulosonate. CTP + 3-Deoxy-D-manno-octulosonate <=> Diphosphate + CMP-3-deoxy-D-manno-octulosonate (R03351, EC 2.7.7.38). Catalysed by 3-deoxy-manno-octulosonate cytidylyltransferase (CMP-KDO synthetase): X874_5840.

## Reaction sequence 4
1. UDP-N-acetyl-alpha-D-glucosamine => N-Acetyl-D-mannosamine. UDP-N-acetyl-alpha-D-glucosamine + H2O <=> N-Acetyl-D-mannosamine + UDP (R00414, EC 3.2.1.183). Catalysed by UDP-N-acetylglucosamine 2-epimerase (hydrolysing): X874_14490.
2. N-Acetyl-D-mannosamine => N-Acetylneuraminate. N-Acetylneuraminate + Orthophosphate <=> N-Acetyl-D-mannosamine + Phosphoenolpyruvate + H2O (R01804, EC 2.5.1.56). Catalysed by N-acetylneuraminate synthase: X874_14510.
3. N-Acetylneuraminate <=> CMP-N-acetylneuraminate. CTP + N-Acetylneuraminate <=> Diphosphate + CMP-N-acetylneuraminate (R01117, EC 2.7.7.43). Catalysed by N-acylneuraminate cytidylyltransferase: X874_14500.

## Reaction sequence 5
1. alpha-D-Galactose => alpha-D-Galactose 1-phosphate. ATP + alpha-D-Galactose <=> ADP + alpha-D-Galactose 1-phosphate (R01092, EC 2.7.1.6). Catalysed by galactokinase: X874_6700.
2. alpha-D-Galactose 1-phosphate => UDP-alpha-D-galactose. UDP-glucose + alpha-D-Galactose 1-phosphate <=> D-Glucose 1-phosphate + UDP-alpha-D-galactose (R00955, EC 2.7.7.12). Catalysed by UDPglucose--hexose-1-phosphate uridylyltransferase: X874_6710.

## Reaction sequence 6 (genes listed for only part of it)
1. D-Glucose 1-phosphate => dTDP-glucose. Reaction R02328. No gene is listed for this step.
2. dTDP-glucose => dTDP-4-oxo-6-deoxy-D-glucose. dTDP-glucose <=> dTDP-4-oxo-6-deoxy-D-glucose + H2O (R06513, EC 4.2.1.46). Catalysed by dTDP-glucose 4,6-dehydratase: X874_3160.
3. dTDP-4-oxo-6-deoxy-D-glucose => dTDP-4-amino-4,6-dideoxy-D-galactose. dTDP-4-amino-4,6-dideoxy-D-galactose + 2-Oxoglutarate <=> dTDP-4-oxo-6-deoxy-D-glucose + L-Glutamate (R04438, EC 2.6.1.59). Catalysed by dTDP-4-amino-4,6-dideoxygalactose transaminase: X874_18180.
4. dTDP-4-amino-4,6-dideoxy-D-galactose => dTDP-4-acetamido-4,6-dideoxy-alpha-D-galactose. Acetyl-CoA + dTDP-4-amino-4,6-dideoxy-D-galactose <=> CoA + dTDP-4-acetamido-4,6-dideoxy-alpha-D-galactose (R10142, EC 2.3.1.210). Catalysed by dTDP-4-amino-4,6-dideoxy-D-galactose acyltransferase: X874_18190.

## Reaction sequence 7 (genes listed for only part of it)
1. Sedoheptulose 7-phosphate <=> D-glycero-alpha-D-manno-Heptose 7-phosphate (R09769, EC 5.3.1.28). Catalysed by D-sedoheptulose 7-phosphate isomerase: X874_10990.
2. D-glycero-alpha-D-manno-Heptose 7-phosphate => D-glycero-alpha-D-manno-Heptose 1,7-bisphosphate. Reaction R09770. No gene is listed for this step.
3. D-glycero-alpha-D-manno-Heptose 1,7-bisphosphate => D-glycero-alpha-D-manno-Heptose 1-phosphate. D-glycero-alpha-D-manno-Heptose 1,7-bisphosphate + H2O <=> D-glycero-alpha-D-manno-Heptose 1-phosphate + Orthophosphate (R09771, EC 3.1.3.83). Catalysed by D-glycero-D-manno-heptose 1,7-bisphosphate phosphatase: X874_12620.
4. D-glycero-alpha-D-manno-Heptose 1-phosphate => GDP-D-glycero-alpha-D-manno-heptose. Reaction R09772. No gene is listed for this step.

## Further reactions
* N-Acetyl-D-mannosamine 6-phosphate => N-Acetylneuraminate 9-phosphate. N-Acetylneuraminate 9-phosphate + Orthophosphate <=> N-Acetyl-D-mannosamine 6-phosphate + Phosphoenolpyruvate + H2O (R04435, EC 2.5.1.56). Catalysed by N-acetylneuraminate synthase: X874_14510.
* D-Mannose 6-phosphate <=> D-Mannose 1-phosphate (R01818, EC 5.4.2.8). Catalysed by phosphomannomutase: X874_10690, X874_19880.
* 1,6-Anhydro-N-acetyl-beta-muramate => N-Acetylmuramic acid 6-phosphate. ATP + 1,6-Anhydro-N-acetyl-beta-muramate + H2O <=> ADP + N-Acetylmuramic acid 6-phosphate (R12755, EC 2.7.1.170). Catalysed by anhydro-N-acetylmuramic acid kinase: X874_12590.
* D-Glucose 1-phosphate => UDP-glucose. UTP + D-Glucose 1-phosphate <=> Diphosphate + UDP-glucose (R00289, EC 2.7.7.9). Catalysed by UTP--glucose-1-phosphate uridylyltransferase: X874_10680.
* N-Acetyl-D-glucosamine => N-Acetyl-D-glucosamine 6-phosphate. ATP + N-Acetyl-D-glucosamine <=> ADP + N-Acetyl-D-glucosamine 6-phosphate (R01201, EC 2.7.1.59). Catalysed by N-acetylglucosamine kinase: X874_12200.
* UDP-N-acetyl-D-mannosamine => UDP-N-acetyl-D-mannosaminouronate. UDP-N-acetyl-D-mannosamine + 2 NAD+ + H2O <=> UDP-N-acetyl-D-mannosaminouronate + 2 NADH + 2 H+ (R03317, EC 1.1.1.336). Catalysed by UDP-N-acetyl-D-mannosaminuronic acid dehydrogenase: X874_18200.
* UDP-glucose <=> UDP-alpha-D-galactose (R00291, EC 5.1.3.2). Catalysed by UDP-glucose 4-epimerase: X874_5090.
* D-Glucose 1-phosphate => ADP-glucose. ATP + D-Glucose 1-phosphate <=> Diphosphate + ADP-glucose (R00948, EC 2.7.7.27). Catalysed by glucose-1-phosphate adenylyltransferase: X874_7810.
* alpha-D-Glucose 6-phosphate <=> D-Fructose 6-phosphate (R13199, EC 5.3.1.9). Catalysed by glucose-6-phosphate isomerase: X874_14640.
* D-Fructose => D-Fructose 6-phosphate. ATP + D-Fructose <=> ADP + D-Fructose 6-phosphate (R00760, EC 2.7.1.4). Catalysed by fructokinase: X874_2970.

The pathway described above: Biosynthesis of nucleotide sugars - Mannheimia varigena USDA-ARS-USMARC-1312
KEGG pathway mvg01250
Class: Pathway map

## Modules complete in this genome
* CMP-KDO biosynthesis, ribulose-5P => CMP-KDO (M00063)
* ADP-LDmanHep biosynthesis, sedoheptulose-7P => ADP-LDmanHep (M00064)
* UDP-Gal biosynthesis, Gal => UDP-Gal (M00554)
* CMP-Neu5Ac biosynthesis, bacteria, UDP-GlcNAc => CMP-Neu5Ac (M00922)
* UDP-GlcNAc biosynthesis, prokaryotes, Fru-6P => UDP-GlcNAc (M00909)
* UDP-MurNAc biosynthesis, Fru-6P => UDP-MurNAc (M00995)
